Model Exported from COBRA Toolbox (VorholtLab/PhyllosphereDynamics), a genome-scale metabolic model of an organism or community that the file does not name: subsystems with one or two reactions

- CoA + 3-Oxoadipyl-CoA => Acetyl-CoA + Succinyl-CoA in the cytosol. 3-oxoadipyl-CoA thiolase (EC 2.3.1.16, 2.3.1.174), encoded by WP_056433842.1 or WP_056436840.1.
Subsystem: Benzoate degradation

- 4-Aminobutanal + H_2O + NAD+ => 4-Aminobutanoate + 2 H+ + NADH in the cytosol. Aminobutyraldehyde dehydrogenase (EC 1.2.1.-, 1.2.1.19, 1.2.1.3), encoded by WP_056432820.1 or WP_056436111.1.
- 2-Oxoglutarate + Beta-Alanine <=> L-Glutamate + Malonate semialdehyde in the cytosol. 3-Aminopropanoate 2-oxoglutarate aminotransferase, no gene assigned.
Subsystem: Beta-Alanine metabolism

- ATP + H+ + Selenate => Adenylylselenate + Diphosphate in the cytosol. Selenate adenylyltransferase (EC 2.7.7.4), encoded by (WP_056435539.1 and WP_056437359.1) or (WP_056437359.1 and WP_056437362.1).
- Adenylylselenate + ATP => 3'-Phosphoadenylylselenate + ADP + H+ in the cytosol. Adenylyl-selenate kinase (EC 2.7.1.25), encoded by WP_056437359.1 and WP_056437362.1.
Subsystem: Selenoamino acid metabolism

- Formaldehyde + H_2O + NAD+ => Formate + 2 H+ + NADH in the cytosol. Aldehyde dehydrogenase  formaldehyde  NAD (EC 1.2.1.46), encoded by WP_020486678.1 or WP_056437376.1.
- Hydroxymethylglutathione + NAD+ <=> S-Formylglutathione + H+ + NADH in the cytosol. Formaldehyde dehydrogenase (EC 1.1.1.284), encoded by WP_017980840.1 or WP_056434172.1.
Subsystem: Methane metabolism

- Dethiobiotin + 2 Sulfur <=> Biotin + Hydrogen sulfide in the cytosol. Biotin synthase (EC 2.8.1.6), encoded by WP_056436485.1.
- S-Adenosyl-L-methionine + Dethiobiotin + Sulfur => Biotin + 5'-Deoxyadenosine + H+ + L-Methionine in the cytosol. Biotin synthase (EC 2.8.1.6), encoded by WP_056436485.1.
Subsystem: Biotin metabolism

- 2,3-dehydroadipyl-CoA + H_2O <=> (3S)-3-Hydroxyadipyl-CoA in the cytosol. 2,3-dehydroadipyl-CoA hydratase (EC 4.2.1.17), encoded by WP_056432545.1.
Subsystem: Limonene and pinene degradation

- H_2O + Isochorismate => 2,3-Dihydro-2,3-dihydroxybenzoate + Pyruvate in the cytosol. Isochorismatase (EC 3.3.2.1), encoded by WP_056438527.1.
- 2,3-Dihydro-2,3-dihydroxybenzoate + NAD+ <=> 2,3-Dihydroxybenzoate + H+ + NADH in the cytosol. 2,3-dihydro-2,3-dihydroxybenzoate dehydrogenase (EC 1.3.1.28), encoded by WP_056432167.1 or WP_236696937.1.
Subsystem: Biosynthesis of siderophore group nonribosomal peptides

- 2,3-Dihydroxybenzoate + ATP + H+ => (2,3-Dihydroxybenzoyl)adenylate + Diphosphate in the cytosol. 2,3-dihydroxybenzoate adenylate synthase (EC 2.7.7.58), no gene assigned.
Subsystem: Others

- 2,5-diketo-D-gluconate + H+ + NADPH => 2-Dehydro-L-gulonate + NADP+ in the cytosol. 2,5-diketo-D-gluconate reductase, encoded by WP_056436913.1.
Subsystem: Ascorbate and aldarate metabolism

- L-Glutamyl-tRNA(Glu) + H+ + NADPH => L-Glutamate 1-semialdehyde + NADP+ + TRNA (Glu) in the cytosol. Glutamyl-tRNA reductase (EC 1.2.1.70), encoded by WP_055975667.1.
- ATP + L-Glutamate + TRNA (Glu) => AMP + L-Glutamyl-tRNA(Glu) + Diphosphate in the cytosol. Glutamyl-tRNA synthetase (EC 6.1.1.17, 6.1.1.24), encoded by WP_056438044.1 or WP_056439041.1.
Subsystem: tRNA Charging

- Homoisocitrate C7H7O7 + NAD+ <=> 2 Oxoadipate + CO_2 + 3 H+ + NADH in the cytosol. HICITD, no gene assigned.
Subsystem: 2-Oxocarboxylic acid metabolism

- H_2O + 1,2-dihexadecanoyl-sn-glycerol 3-phosphate => 1,2-Diacyl-sn-glycerol (dihexadecanoyl, n-C16:0) + Phosphate in the periplasm. Phosphatidate phosphatase (periplasmic, n-C16:0) (EC 3.1.3.4), no gene assigned.
Subsystem: Sphingolipid metabolism

- H_2O + Diphosphate => H+ + 2 Phosphate in the cytosol. Inorganic diphosphatase (EC 3.6.1.1), encoded by WP_056436125.1 or WP_056437720.1 or WP_056438535.1.
Subsystem: Oxidative phosphorylation

- H_2O + 2 H+ + (-)-Ureidoglycolate => CO_2 + Glyoxylate + 2 Ammonium in the cytosol. Ureidoglycolate hydrolase (EC 3.5.1.116, 3.5.3.19), encoded by WP_082454776.1.
Subsystem: Nitrogen metabolism

- Beta-Alanine + Pyruvate <=> L-Alanine + Malonate semialdehyde in the cytosol. B alanine pyruvate aminotransferase (EC 2.6.1.18), no gene assigned.
Subsystem: beta-Alanine metabolism

- GTP + H_2O => 2-Amino-4-hydroxy-6-(erythro-1,2,3-trihydroxypropyl)dihydropteridine triphosphate + Formate + H+ in the cytosol. GTP cyclohydrolase I (EC 3.5.4.16), encoded by WP_055972973.1.
Subsystem: Tetrahydrobiopterin metabolism

- CoA + H+ + Hydroxymethylglutaryl CoA => Acetoacetyl-CoA + Acetyl-CoA + H_2O in the cytosol. Hydroxymethylglutaryl CoA synthase (EC 2.3.3.10), no gene assigned.
- Isopentenyl diphosphate => Dimethylallyl diphosphate in the cytosol. Isopentenyl-diphosphate D-isomerase (EC 5.3.3.2), encoded by WP_082454836.1.
Subsystem: Squalene and cholesterol synthesis